One subsystem of AGORA2 Escherichia coli KTE85, a genome-scale metabolic model of Escherichia coli KTE85, version 2.01: 32 reactions and 52 genes.

reaction | equation | compartment | EC | gene rule | PMID
5-dehydro-D-gluconate reductase | 5-Dehydro-D-gluconate + proton + Nicotinamide adenine dinucleotide phosphate - reduced <-> D-gluconate + Nicotinamide adenine dinucleotide phosphate | cytosol | 1.1.1.69 | WGO_RS00160 or WP_000998695.1 | -
Gluconate dehydratase | D-gluconate -> 2-Dehydro-3-deoxy-D-gluconate + Water | cytosol | 4.2.1.39 | WP_001539800.1 | -
gluconokinase | ATP + D-gluconate -> 6-Phospho-D-gluconate + ADP + proton | cytosol | 2.7.1.12 | (WGO_RS00150 or WP_000108328.1 or WGO_RS05220) or (WGO_RS05220 or WP_000108328.1 or WGO_RS00150) | -
6-phosphogluconate dehydratase | 6-Phospho-D-gluconate -> 2-Dehydro-3-deoxy-D-gluconate 6-phosphate + Water | cytosol | 4.2.1.12 | 1169364.3.1892_2.peg | -
2-dehydro-3-deoxy-phosphogluconate aldolase | 2-Dehydro-3-deoxy-D-gluconate 6-phosphate -> Glyceraldehyde 3-phosphate + Pyruvate | cytosol | 4.1.2.14 | - | -
2-Deoxy-D-ribose-5-phosphate acetaldehyde-lyase | 2-deoxy-D-ribose 5-phosphate(2-) <-> Acetaldehyde + Glyceraldehyde 3-phosphate | cytosol | 4.1.2.4 | WGO_RS24710 | -
Transaldolase | Glyceraldehyde 3-phosphate + Sedoheptulose 7-phosphate <-> D-Erythrose 4-phosphate + D-Fructose 6-phosphate | cytosol | 2.2.1.2 | 1169364.3.2634_41.peg or 1169364.3.4299_41.peg or 1169364.3.4902_41.peg | -
Sedoheptulose 1,7-bisphosphate D-glyceraldehyde-3-phosphate-lyase | Sedoheptulose 1,7-bisphosphate <-> Dihydroxyacetone phosphate + D-Erythrose 4-phosphate | cytosol | 4.1.2.13 | WGO_RS07995 or WGO_RS12805 or WP_000440772.1 | -
Transketolase | D-Erythrose 4-phosphate + D-xylulose 5-phosphate(2-) <-> D-Fructose 6-phosphate + Glyceraldehyde 3-phosphate | cytosol | 2.2.1.1 | 1169364.3.2635_42.peg or 1169364.3.3106_42.peg or 1169364.3.4111_42.peg or 1169364.3.615_44.peg or 1169364.3.616_43.peg | -
D-xylulose-5-phosphate:thiamin diphosphate glycolaldehydetransferase | proton + Thiamine diphosphate + D-xylulose 5-phosphate(2-) <-> alpha,beta-Dihydroxyethyl-ThDP + Glyceraldehyde 3-phosphate | cytosol | - | WP_001538379.1 | -
Transketolase | alpha-D-Ribose 5-phosphate + D-xylulose 5-phosphate(2-) <-> Glyceraldehyde 3-phosphate + Sedoheptulose 7-phosphate | cytosol | 2.2.1.1 | 1169364.3.2635_42.peg or 1169364.3.3106_42.peg or 1169364.3.4111_42.peg or 1169364.3.615_44.peg or 1169364.3.616_43.peg | -
ATPSedoheptulose 7-phosphate 1-phosphotransferase | ATP + Sedoheptulose 7-phosphate -> ADP + proton + Sedoheptulose 1,7-bisphosphate | cytosol | 2.7.1.11 | WGO_RS02415 | -
Phosphogluconate Dehydrogenase | 6-Phospho-D-gluconate + Nicotinamide adenine dinucleotide phosphate -> Carbon dioxide + Nicotinamide adenine dinucleotide phosphate - reduced + D-ribulose 5-phosphate(2-) | cytosol | 1.1.1.351, 1.1.1.44 | 1169364.3.2167_18.peg | -
Ribulose 5-Phosphate 3-Epimerase | D-ribulose 5-phosphate(2-) <-> D-xylulose 5-phosphate(2-) | cytosol | 5.1.3.1 | (WGO_RS05515 or WP_000816280.1) or (WGO_RS13075 or WP_001557076.1) | -
Ribose-5-Phosphate Isomerase | alpha-D-Ribose 5-phosphate <-> D-ribulose 5-phosphate(2-) | cytosol | 5.3.1.6 | 1169364.3.4472_40.peg | -
Deoxyribokinase | ATP + 2-deoxy-D-ribose -> 2-deoxy-D-ribose 5-phosphate(2-) + ADP + proton | cytosol | 2.7.1.15 | WGO_RS07205 or WP_000621622.1 or WGO_RS03515 or WP_001361791.1 | -
2-Deoxy-D-Ribose 1-Phosphate 1, 5-Phosphomutase Ec:5.4.2.7 | 2-Deoxy-D-ribose 1-phosphate <-> 2-deoxy-D-ribose 5-phosphate(2-) | cytosol | 5.4.2.7 | (WP_000816460.1 or WGO_RS24700 or WP_001539925.1) or WGO_RS00740 | -
glucose 6-phosphate dehydrogenase | D-Glucose 6-phosphate + Nicotinamide adenine dinucleotide phosphate -> 6-phospho-D-glucono-1,5-lactone + proton + Nicotinamide adenine dinucleotide phosphate - reduced | cytosol | - | WGO_RS14615 or WP_000301727.1 | -
6-Phosphogluconolactonase | 6-phospho-D-glucono-1,5-lactone + Water -> 6-Phospho-D-gluconate + proton | cytosol | 3.1.1.31 | 1169364.3.782_32.peg | -
Glucose dehydrogenase (ubiquinone-8 as acceptor), periplasmatic | D-glucose [periplasm] + Water [periplasm] + Ubiquinone-8 [cytosol] -> D-gluconate [periplasm] + proton [periplasm] + Ubiquinol-8 [cytosol] | several | - | - | -
D-glucose:ubiquinone oxidoreductase | D-glucose + Ubiquinone-8 -> Gluconolactone + Ubiquinol-8 | cytosol | - | WP_001540714.1 | -
beta-D-Glucose:quinone 1-oxoreductase (menaquinone) | beta D-glucose + Menaquinone 8 <-> Gluconolactone + Menaquinol 8 | cytosol | - | 1169364.3.24_17.peg | -
beta-D-Glucose:quinone 1-oxoreductase (ubiquinone), irreversible | beta D-glucose + Ubiquinone-8 -> Gluconolactone + Ubiquinol-8 | cytosol | - | 1169364.3.24_17.peg | -
ATP:Sedoheptulose 1-Phosphotransferase | Sedoheptulose + ATP <-> Sedoheptulose 1-phosphate + ADP + proton | cytosol | 2.7.1.3 | WGO_RS02100 | -
L-idonate 5-dehydrogenase | 5-Dehydro-D-gluconate + proton + Nicotinamide adenine dinucleotide - reduced <-> L-Idonate + Nicotinamide adenine dinucleotide | cytosol | 1.1.1.264 | (WGO_RS00155 or WP_001197423.1) or (WGO_RS00155 or WP_001197423.1) | -
L-indonate 5-dehydrogenase (NADP) | 5-Dehydro-D-gluconate + proton + Nicotinamide adenine dinucleotide phosphate - reduced -> L-Idonate + Nicotinamide adenine dinucleotide phosphate | cytosol | 1.1.1.264 | (WP_001197423.1 or WGO_RS00155) or (WP_001197423.1 or WGO_RS00155) | -
Phosphopentomutase | alpha-D-Ribose 1-phosphate <-> alpha-D-Ribose 5-phosphate | cytosol | 5.4.2.-, 5.4.2.2, 5.4.2.7 | (WP_001539925.1 or WGO_RS24700 or WP_000816460.1) or (WGO_RS17720 or WP_000775772.1) or WGO_RS00740 | -
Phosphoribosylpyrophosphate Synthetase | ATP + alpha-D-Ribose 5-phosphate <-> AMP + proton + 5-Phospho-alpha-D-ribose 1-diphosphate | cytosol | 2.7.6.1 | WGO_RS18270 or WP_001298109.1 | -
Ribokinase | ATP + D-ribose -> ADP + proton + alpha-D-Ribose 5-phosphate | cytosol | 2.7.1.15 | WGO_RS07205 or WP_000621622.1 or WP_001361791.1 or WGO_RS03515 | -
D-Ribulokinase | ATP + D-ribulose -> ADP + proton + D-ribulose 5-phosphate(2-) | cytosol | 2.7.1.47 | (WP_001540672.1 or WGO_RS24300) or (WGO_RS12770 or WP_001538958.1) | -
L-ribulokinase (L-ribulose) | ATP + L-Ribulose -> ADP + proton + L-Ribulose 5-phosphate | cytosol | 2.7.1.16 | WP_001540672.1 or WGO_RS24300 | -
Xylulokinase | ATP + D-xylulose -> ADP + proton + D-xylulose 5-phosphate(2-) | cytosol | 2.7.1.17 | WGO_RS04515 | -

Subsystem: Pentose phosphate pathway